Tyrosine metabolism in Blautia hydrogenotrophica (metagenomic species pangenome msp_0112)
Subsystem of Gut microbiome atlas model msp_0112, a genome-scale metabolic model of Blautia hydrogenotrophica (metagenomic species pangenome msp_0112). It holds 3 reactions.
The model file names no subsystems; reactions are grouped by the subsystem or pathway that their identifiers have in BiGG, VMH, KEGG or MetaCyc, so a group may be only a fragment of its pathway.

- 2,4-Dihydroxyhept-2-enedioate → Pyruvate + 4-Oxobutanoate in the cytosol. rxn01203 (EC 4.1.2.-), no gene assigned.
- ATP + CoA + H+ + 4-Hydroxyphenylacetate → PPi + AMP + 4-Hydroxyphenylacetyl-CoA in the cytosol. 4-Hydroxyphenylacetate:CoA ligase (AMP-forming) (EC 6.2.1.30, 6.2.1.-), no gene assigned.
- NADH + H+ + 3,4-Dihydroxymandelaldehyde → NAD + 3,4-Dihydroxyphenylethyleneglycol in the cytosol. 3,4-Dihydroxyphenylethyleneglycol:NAD+ oxidoreductase (EC 1.1.1.1), no gene assigned.